AGORA2 Enterococcus faecalis RMC1: Urea cycle
Organism: Enterococcus faecalis RMC1
4 reactions and 2 genes.

- L-Glutamate 5-semialdehyde => 1-Pyrroline-5-carboxylate + Water + proton in the cytosol. L-Glutamate 5-Semialdehyde Dehydratase (Spontaneous), no gene assigned.
- Carbamoyl phosphate + Ornithine <=> L-citrulline + proton + hydrogenphosphate in the cytosol. ornithine carbamoyltransferase (EC 2.1.3.3), encoded by 1169299.3.150_21.peg or 1169299.3.2427_21.peg.
- proton + Ornithine => Carbon dioxide + Putrescine in the cytosol. Ornithine Decarboxylase (EC 4.1.1.17), no gene assigned.
- S-Adenosylmethioninamine + Putrescine => 5-Methylthioadenosine + proton + Spermidine in the cytosol. Spermidine Synthase (EC 2.5.1.16), no gene assigned.

Genes: 1169299.3.150_21.peg, 1169299.3.2427_21.peg